Cardiolipin Biosynthesis CL(14:0/16:1(9Z)/16:1(11Z)/20:0) (PW009151)

Organism: Saccharomyces cerevisiae S288C
Source: YMDB

Metabolites
Coenzyme A; Glycerol 3-phosphate; Pyrophosphate; LPA(16:0/0:0); Cytidine triphosphate; Palmityl-CoA; Dihydroxyacetone phosphate; Cytidine monophosphate; NADPH; NADP; hexadec-2-enoyl-CoA; palmitoyl-CoA; hydron; water; phosphate; PA(14:0/16:1(9Z)); PA(16:0/16:1(9Z)); CL(14:0/16:1(9Z)/16:1(11Z)/20:0); 1-MLCL(0:0/16:0/16:0/16:0); 2-MLCL(16:0/16:0/16:0/0:0); CDP-DG(14:0/16:1(9Z)); CDP-DG(16:1(11Z)/20:0); PGP(14:0/16:1(9Z)); PG(14:0/16:1(9Z)); Glycerone phosphate